Carbon fixation in photosynthetic organisms - Acinetobacter baumannii AB5075-UW
KEGG pathway aban00710
Organism: Acinetobacter baumannii AB5075-UW (Prokaryotes > Bacteria > other Gammaproteobacteria > Acinetobacter)
Projected from a reference pathway through KEGG orthologs, so not all of it need apply to this organism.
Class: Metabolism > Energy metabolism

## CAM (Crassulacean acid metabolism), dark (module M00168, complete in this genome)
1) Phosphoenolpyruvate + CO2 => Oxaloacetate. Orthophosphate + Oxaloacetate <=> H2O + Phosphoenolpyruvate + CO2 (R00345, EC 4.1.1.31). Catalysed by phosphoenolpyruvate carboxylase: ppc (ABUW_0031).
2) Oxaloacetate => (S)-Malate. (S)-Malate + NAD+ <=> Oxaloacetate + NADH + H+ (R00342, EC 1.1.1.37). Catalysed by malate dehydrogenase: mdh (ABUW_0467).

## Reductive pentose phosphate cycle (Calvin cycle) (module M00165, partly present)
1) CO2 + D-Ribulose 1,5-bisphosphate => 3-Phospho-D-glycerate. Reaction R00024. No gene is listed for this step.
2) 3-Phospho-D-glycerate => 3-Phospho-D-glyceroyl phosphate. ATP + 3-Phospho-D-glycerate <=> ADP + 3-Phospho-D-glyceroyl phosphate (R01512, EC 2.7.2.3). Catalysed by phosphoglycerate kinase: pgk (ABUW_2271).
3) 3-Phospho-D-glyceroyl phosphate => D-Glyceraldehyde 3-phosphate. D-Glyceraldehyde 3-phosphate + Orthophosphate + NAD+ <=> 3-Phospho-D-glyceroyl phosphate + NADH + H+ (R01061, EC 1.2.1.12). Catalysed by glyceraldehyde 3-phosphate dehydrogenase (phosphorylating): gap (ABUW_1050), epd (ABUW_2747).
4) D-Glyceraldehyde 3-phosphate <=> Glycerone phosphate (R01015, EC 5.3.1.1). Catalysed by triosephosphate isomerase (TIM): tpiA (ABUW_3548).
5) D-Glyceraldehyde 3-phosphate + Glycerone phosphate => D-Fructose 1,6-bisphosphate. D-Fructose 1,6-bisphosphate <=> Glycerone phosphate + D-Glyceraldehyde 3-phosphate (R01068, EC 4.1.2.13). Catalysed by fructose-bisphosphate aldolase, class II: fba (ABUW_2269).
6) D-Fructose 1,6-bisphosphate => D-Fructose 6-phosphate. D-Fructose 1,6-bisphosphate + H2O <=> D-Fructose 6-phosphate + Orthophosphate (R00762, EC 3.1.3.11). Catalysed by fructose-1,6-bisphosphatase I: fbp1 (ABUW_0990).
7) D-Fructose 6-phosphate + D-Glyceraldehyde 3-phosphate <=> D-Erythrose 4-phosphate + D-Xylulose 5-phosphate (R01067, EC 2.2.1.1). Catalysed by transketolase: tkt (ABUW_2295), ABUW_2927, ABUW_2928.
8) D-Erythrose 4-phosphate + Glycerone phosphate => Sedoheptulose 1,7-bisphosphate. Sedoheptulose 1,7-bisphosphate <=> Glycerone phosphate + D-Erythrose 4-phosphate (R01829, EC 4.1.2.13). Catalysed by fructose-bisphosphate aldolase, class II: fba.
9) From the product of step 7: D-Erythrose 4-phosphate + D-Fructose 6-phosphate => Sedoheptulose 7-phosphate + D-Glyceraldehyde 3-phosphate. Sedoheptulose 7-phosphate + D-Glyceraldehyde 3-phosphate <=> D-Erythrose 4-phosphate + D-Fructose 6-phosphate (R08575, EC 2.2.1.2). Catalysed by transaldolase: tal (ABUW_1671).
10) From the product of step 8: Sedoheptulose 1,7-bisphosphate => Sedoheptulose 7-phosphate. Reaction R01845. No gene is listed for this step.
11) Sedoheptulose 7-phosphate + D-Glyceraldehyde 3-phosphate <=> D-Ribose 5-phosphate + D-Xylulose 5-phosphate (R01641, EC 2.2.1.1). Catalysed by transketolase: tkt, ABUW_2927, ABUW_2928.
12) D-Ribose 5-phosphate <=> D-Ribulose 5-phosphate (R01056, EC 5.3.1.6). Catalysed by ribose 5-phosphate isomerase A: rpiA (ABUW_1807).
13) From the product of step 11: D-Xylulose 5-phosphate => D-Ribulose 5-phosphate. D-Ribulose 5-phosphate <=> D-Xylulose 5-phosphate (R01529, EC 5.1.3.1). Catalysed by ribulose-phosphate 3-epimerase: rpe (ABUW_3231).
14) D-Ribulose 5-phosphate => D-Ribulose 1,5-bisphosphate. Reaction R01523. No gene is listed for this step.

## Further reactions
(S)-Malate <=> Pyruvate + CO2. (S)-Malate + NADP+ <=> Pyruvate + CO2 + NADPH + H+ (R00216, EC 1.1.1.40). Catalysed by malate dehydrogenase (oxaloacetate-decarboxylating)(NADP+): ABUW_1220.

## Modules complete in this genome
CAM (Crassulacean acid metabolism), dark (M00168)
